Arnold2014_fum2_Cntl_Loopless_Cyclic_D0 (HAHerrmann/FluxSamplingCol0Fum2): pyruvate decarboxylation
Organism: Arabidopsis thaliana
3 reactions and 7 genes.

1. Pyr dehydrogenase, EC 2.2.1.6, 1.2.4.1
   Pyruvate + ThPP, Thiamine pyrophosphate + H+, proton → 2-(alpha-Hydroxyethyl)thiamine diphosphate + CO2, carbon dioxide  (mitochondrion)
   Genes: 2*(E1 ALPHA) and 2*(MAB1) Closed in the default model.

2. Pyr dehydrogenase, EC 1.2.4.1
   Lipoamide + 2-(alpha-Hydroxyethyl)thiamine diphosphate → ThPP, Thiamine pyrophosphate + Acetyldihydrolipoamide  (mitochondrion)
   Genes: 2*(E1 ALPHA) and 2*(MAB1) Closed in the default model.

3. DHL acetyltransferase, EC 2.3.1.12
   CoA + Acetyldihydrolipoamide → Acetyl-Coenzyme A + Dihydrolipoamide  (mitochondrion)
   Genes: 3*(LTA3 or AT3G13930 or AT1G54220) Closed in the default model.

Genes: 2*, E1 ALPHA, MAB1, 3*, LTA3, AT3G13930, AT1G54220